Drug metabolism in Staphylococcus aureus A9754
Subsystem of AGORA2 Staphylococcus aureus A9754, a genome-scale metabolic model of Staphylococcus aureus A9754, version 2.01. It holds 7 reactions and 4 genes.

- 5-Aminosalicylic Acid (Mesalamine) [extracellular space] + Acetyl-CoA [cytosol] -> N-Acetyl-5-Aminosalicylic Acid [extracellular space] + CoA [cytosol]. 5-aminosalicylic acid acetylation, encoded by 553590.4.1870_49.peg.
- O2 [extracellular space] + R788 (Fostamatinib) [extracellular space] -> CO2 [extracellular space] + H+ [cytosol] + phosphate [cytosol] + R406 [extracellular space]. Glycerone Phosphate Phosphohydrolase (Fostamatinib), encoded by 553590.4.1799.peg.
- Chloramphenicol + H+ + NADPH <-> H2O + NADP+ + Nitrosochloramphenicol in the cytosol. Chloramphenicol Microbiota nitroreduction, encoded by 553590.4.1690.peg.
- Clonazepam + 3 H+ + 3 NADPH <-> 7-Aminoclonazepam + 2 H2O + 3 NADP+ in the cytosol. Clonazepam Microbiota nitroreduction, encoded by 553590.4.1690.peg.
- Gemcitabine + H2O + H+ -> 2,2-Difluorodeoxyuridine + Ammonium in the cytosol. Cytidine Deaminase (Gemcitabine), encoded by 553590.4.656.peg.
- Acetyl-CoA [cytosol] + Isoniazid [extracellular space] <-> N-Acetylisoniazid [extracellular space] + CoA [cytosol]. 5-aminosalicylic acid acetylation, encoded by 553590.4.1870_49.peg.
- 3 H+ + 3 NADPH + Nitrazepam, Benzalin, Neozepam <-> 7-Amino Nitrozepam + 2 H2O + 3 NADP+ in the cytosol. Nitrazepam Microbiota nitroreduction, encoded by 553590.4.1690.peg.